Path2Models BMID000000140570: Reactions with no subsystem (part 2 of 6)
Organism: Sphingobium japonicum (strain NBRC 101211 / UT26S)
869 reactions and 783 genes.

reaction | equation | compartment | EC | gene rule | PMID
MNXR21330_i | H2O + 4-coumaroyl-CoA ⇌ 3-(4-hydroxyphenyl)-3-hydroxy-propionyl-CoA | intracellular | 4.2.1.17 | MetaCyc_GHEL_3682_MONOMER or MetaCyc_GHEL_4011_MONOMER or MetaCyc_GHEL_218_MONOMER or MetaCyc_GHEL_2105_MONOMER or MetaCyc_GHEL_3764_MONOMER or MetaCyc_GHEL_3981_MONOMER or MetaCyc_GHEL_3986_MONOMER or MetaCyc_GHEL_3987_MONOMER or MetaCyc_GHEL_149_MONOMER or MetaCyc_GHEL_397_MONOMER or MetaCyc_GHEL_1363_MONOMER or MetaCyc_GHEL_1414_MONOMER or MetaCyc_GHEL_2107_MONOMER or MetaCyc_GHEL_2473_MONOMER or MetaCyc_GHEL_2756_MONOMER | -
MNXR23954_i | H(+) + NADH(2-) + a trans hexadecenoyl-[acp] ⇌ a palmitoyl-[acp] + NAD(+) | intracellular | 1.3.1.9 | - | -
MNXR62885_i | diphosphate(3-) + AMP + a palmitoyl-[acp] ⇌ palmitate + ATP + holo-[acyl-carrier protein] | intracellular | 6.2.1.20 | - | -
MNXR37887_i | H2O + a palmitoyl-[acp] ⇌ H(+) + palmitate + holo-[acyl-carrier protein] | intracellular | 3.1.2.14 | - | -
MNXR63775_i | H2O + a stearoyl-[acp] ⇌ H(+) + stearate + holo-[acyl-carrier protein] | intracellular | 3.1.2.14 | - | -
MNXR37890_i | H(+) + cis-vaccenate + holo-[acyl-carrier protein] ⇌ a cis-vaccenoyl-[acp] + H2O | intracellular | 3.1.2.14 | - | -
MNXR23894_i | H(+) + a cis-vaccen-2-enoyl-[acp] + NADPH ⇌ a cis-vaccenoyl-[acp] + NADP(+) | intracellular | - | - | -
MNXR61626_i | H(+) + NADPH + acetoacetyl-CoA ⇌ (S)-3-hydroxybutanoyl-CoA(4-) + NADP(+) | intracellular | 1.1.1.157 | MetaCyc_GHEL_3471_MONOMER | -
MNXR62429_i | H(+) + NADH(2-) + acetoacetyl-CoA ⇌ (S)-3-hydroxybutanoyl-CoA(4-) + NAD(+) | intracellular | 1.1.1.35 | MetaCyc_GHEL_154_MONOMER or MetaCyc_GHEL_219_MONOMER | -
MNXR22689_i | H(+) + NADH(2-) + 3-indoleglycolaldehyde ⇌ NAD(+) + indole-3-glycol | intracellular | 1.1.1.1 | MetaCyc_GHEL_3996_MONOMER or MetaCyc_GHEL_209_MONOMER or MetaCyc_GHEL_3678_MONOMER or MetaCyc_GHEL_3884_MONOMER or MetaCyc_GHEL_4106_MONOMER or MetaCyc_GHEL_4320_MONOMER or MetaCyc_GHEL_518_MONOMER or MetaCyc_GHEL_1394_MONOMER or MetaCyc_GHEL_1413_MONOMER | -
3-Methylbutanol:NAD(P) oxidoreductase | H(+) + NADH(2-) + 3-methylbutanal ⇌ isoamylol + NAD(+) | intracellular | 1.1.1.1, 1.1.1.265 | MetaCyc_GHEL_3996_MONOMER or MetaCyc_GHEL_209_MONOMER or MetaCyc_GHEL_3678_MONOMER or MetaCyc_GHEL_3884_MONOMER or MetaCyc_GHEL_4106_MONOMER or MetaCyc_GHEL_4320_MONOMER or MetaCyc_GHEL_518_MONOMER or MetaCyc_GHEL_1394_MONOMER or MetaCyc_GHEL_1413_MONOMER | -
RXN66-478 | phytol + NAD(+) ⇌ phytenal: C20H38O + NADH(2-) + H(+) | intracellular | - | MetaCyc_GHEL_3996_MONOMER or MetaCyc_GHEL_209_MONOMER | -
Secondary_alcohol:NAD+ oxidoreductase | H(+) + NADH(2-) + ketone ⇌ a secondary alcohol + NAD(+) | intracellular | 1.1.1.1, 1.1.1.- | MetaCyc_GHEL_3996_MONOMER or MetaCyc_GHEL_209_MONOMER or MetaCyc_GHEL_3678_MONOMER or MetaCyc_GHEL_3884_MONOMER or MetaCyc_GHEL_4106_MONOMER or MetaCyc_GHEL_4320_MONOMER or MetaCyc_GHEL_518_MONOMER or MetaCyc_GHEL_1394_MONOMER or MetaCyc_GHEL_1413_MONOMER | -
Secondary alcohol:NADP+ oxidoreductase | H(+) + NADPH + ketone ⇌ a secondary alcohol + NADP(+) | intracellular | 1.1.1.184 | MetaCyc_GHEL_3877_MONOMER | -
MNXR62701_i | H(+) + NADPH + selenodiglutathione(2-) ⇌ H(+) + NADP(+) + glutathione + glutathioselenol(1-) | intracellular | - | - | -
MNXR62703_i | H(+) + NADPH + glutathioselenol(1-) ⇌ NADP(+) + glutathione + hydrogen selenide | intracellular | - | - | -
MNXR20655_i | 2 glutathione + an oxidized glutaredoxin ⇌ glutathione disulfide(2-) + a reduced glutaredoxin | intracellular | 1.8.4.- | - | -
MNXR24028_i | H2O + arsenite(1-) + an oxidized glutaredoxin ⇌ a reduced glutaredoxin + arsenate(2-) | intracellular | 1.20.4.1 | MetaCyc_GHEL_435_MONOMER or MetaCyc_GHEL_436_MONOMER or MetaCyc_GHEL_1654_MONOMER or MetaCyc_GHEL_3287_MONOMER or MetaCyc_GHEL_3377_MONOMER | -
MNXR62674_i | 3 H(+) + selenous acid + AMP + glutathione disulfide(2-) ⇌ 2 H(+) + adenosine 5'-phosphoselenate + 2 glutathione | intracellular | 1.8.4.9 | - | -
MNXR23659_i | hypoglycin A + glutathione ⇌ hypoglycin B + L-cysteinylglycine | intracellular | 2.3.2.2 | MetaCyc_GHEL_3769_MONOMER or MetaCyc_GHEL_3771_MONOMER or MetaCyc_GHEL_3460_MONOMER | -
MNXR61974_i | H(+) + 2,4-dinitrophenyl-S-glutathione + Cl(-) ⇌ 1-chloro-2,4-dinitrobenzene + glutathione | intracellular | 2.5.1.18 | MetaCyc_GHEL_4085_MONOMER or MetaCyc_GHEL_3291_MONOMER or MetaCyc_GHEL_4074_MONOMER or MetaCyc_GHEL_119_MONOMER or MetaCyc_GHEL_213_MONOMER or MetaCyc_GHEL_234_MONOMER or MetaCyc_GHEL_238_MONOMER or MetaCyc_GHEL_1262_MONOMER or MetaCyc_GHEL_1677_MONOMER or MetaCyc_GHEL_1990_MONOMER or MetaCyc_GHEL_2020_MONOMER or MetaCyc_GHEL_2021_MONOMER or MetaCyc_GHEL_2164_MONOMER or MetaCyc_GHEL_2358_MONOMER or MetaCyc_GHEL_2597_MONOMER or MetaCyc_GHEL_2881_MONOMER or MetaCyc_GHEL_3276_MONOMER or MetaCyc_GHEL_3430_MONOMER | -
MNXR63158_i | glutathione + 4-hydroxynon-2-enal ⇌ 4-hydroxy-2-nonenal-glutathione conjugate | intracellular | 2.5.1.18 | MetaCyc_GHEL_4085_MONOMER or MetaCyc_GHEL_3291_MONOMER or MetaCyc_GHEL_4074_MONOMER or MetaCyc_GHEL_119_MONOMER or MetaCyc_GHEL_213_MONOMER or MetaCyc_GHEL_234_MONOMER or MetaCyc_GHEL_238_MONOMER or MetaCyc_GHEL_1262_MONOMER or MetaCyc_GHEL_1677_MONOMER or MetaCyc_GHEL_1990_MONOMER or MetaCyc_GHEL_2020_MONOMER or MetaCyc_GHEL_2021_MONOMER or MetaCyc_GHEL_2164_MONOMER or MetaCyc_GHEL_2358_MONOMER or MetaCyc_GHEL_2597_MONOMER or MetaCyc_GHEL_2881_MONOMER or MetaCyc_GHEL_3276_MONOMER or MetaCyc_GHEL_3430_MONOMER | -
MNXR20437_i | glutathione + RX ⇌ HX + a glutathione-toxin conjugate | intracellular | 2.5.1.18 | MetaCyc_GHEL_4085_MONOMER or MetaCyc_GHEL_3291_MONOMER or MetaCyc_GHEL_4074_MONOMER or MetaCyc_GHEL_119_MONOMER or MetaCyc_GHEL_213_MONOMER or MetaCyc_GHEL_234_MONOMER or MetaCyc_GHEL_238_MONOMER or MetaCyc_GHEL_1262_MONOMER or MetaCyc_GHEL_1677_MONOMER or MetaCyc_GHEL_1990_MONOMER or MetaCyc_GHEL_2020_MONOMER or MetaCyc_GHEL_2021_MONOMER or MetaCyc_GHEL_2164_MONOMER or MetaCyc_GHEL_2358_MONOMER or MetaCyc_GHEL_2597_MONOMER or MetaCyc_GHEL_2881_MONOMER or MetaCyc_GHEL_3276_MONOMER or MetaCyc_GHEL_3430_MONOMER | -
S-(2-Hydroxyacyl)glutathione hydrolase | H2O + S-(2-hydroxyacyl)glutathione ⇌ glutathione + 2-hydroxy carboxylate | intracellular | 3.1.2.6 | MetaCyc_GHEL_338_MONOMER or MetaCyc_GHEL_2649_MONOMER or MetaCyc_GHEL_3290_MONOMER | -
NADPH2:quinone oxidoreductase | a quinone + NADPH ⇌ NADP(+) + semiquinone | intracellular | 1.6.5.5 | MetaCyc_GHEL_4006_MONOMER or MetaCyc_GHEL_33_MONOMER | -
MNXR1262_i | H(+) + cobalt-precorrin-6A + NADPH ⇌ cobalt-precorrin-6B + NADP(+) | intracellular | - | - | -
MNXR17541_i | H(+) + S-adenosyl-L-homocysteine + cobalt-precorrin-7 ⇌ S-adenosyl-L-methionine + cobalt-precorrin-6B | intracellular | 2.1.1.- | MetaCyc_GHEL_3911_MONOMER | -
MNXR23702_i | H(+) + menaquinol-9 + S-adenosyl-L-homocysteine ⇌ S-adenosyl-L-methionine + demethylmenaquinol-9 | intracellular | 2.1.1.163 | MetaCyc_GHEL_3947_MONOMER or MetaCyc_GHEL_224_MONOMER or MetaCyc_GHEL_240_MONOMER or MetaCyc_GHEL_241_MONOMER | -
MNXR23774_i | H(+) + menaquinol-11 + S-adenosyl-L-homocysteine ⇌ S-adenosyl-L-methionine + demethylmenaquinol-11 | intracellular | 2.1.1.163 | MetaCyc_GHEL_3947_MONOMER or MetaCyc_GHEL_224_MONOMER or MetaCyc_GHEL_240_MONOMER or MetaCyc_GHEL_241_MONOMER | -
MNXR23778_i | H(+) + menaquinol-13 + S-adenosyl-L-homocysteine ⇌ S-adenosyl-L-methionine + demethylmenaquinol-13 | intracellular | 2.1.1.163 | MetaCyc_GHEL_3947_MONOMER or MetaCyc_GHEL_224_MONOMER or MetaCyc_GHEL_240_MONOMER or MetaCyc_GHEL_241_MONOMER | -
MNXR1632_i | H(+) + S-adenosyl-L-homocysteine + ubiquinol-8 ⇌ S-adenosyl-L-methionine + 3-demethylubiquinol-8 | intracellular | 2.1.1.64 | MetaCyc_GHEL_2531_MONOMER | -
MNXR23775_i | H(+) + menaquinol-12 + S-adenosyl-L-homocysteine ⇌ S-adenosyl-L-methionine + demethylmenaquinol-12 | intracellular | 2.1.1.163 | MetaCyc_GHEL_3947_MONOMER or MetaCyc_GHEL_224_MONOMER or MetaCyc_GHEL_240_MONOMER or MetaCyc_GHEL_241_MONOMER | -
MNXR23690_i | H(+) + menaquinone-7 + S-adenosyl-L-homocysteine ⇌ demethylmenaquinone-7 + S-adenosyl-L-methionine | intracellular | 2.1.1.163 | - | -
S-Adenosyl-L-methionine:unsaturated-phospholipid methyltransferase (cyclizing) | H(+) + S-adenosyl-L-homocysteine + a phospholipid cyclopropane fatty acid ⇌ a phospholipid olefinic fatty acid + S-adenosyl-L-methionine | intracellular | 2.1.1.79 | MetaCyc_GHEL_4155_MONOMER or MetaCyc_GHEL_917_MONOMER or MetaCyc_GHEL_1783_MONOMER | -
MNXR57578_i | 2 H(+) + 2-iminoacetate + 5'-deoxyadenosine + L-methionine zwitterion + 4-methylphenol + an oxidized electron acceptor ⇌ S-adenosyl-L-methionine + AH2 + L-tyrosine zwitterion | intracellular | 4.1.99.19 | - | -
MNXR62596_i | AH2 + lycopene ⇌ an oxidized electron acceptor + neurosporene | intracellular | 1.3.99.- | MetaCyc_GHEL_167_MONOMER | -
MNXR63676_i | AH2 + benzoylsuccinyl-CoA ⇌ 2-carboxymethyl-3-hydroxyphenylpropionyl-CoA + an oxidized electron acceptor | intracellular | - | MetaCyc_GHEL_154_MONOMER or MetaCyc_GHEL_219_MONOMER | -
MNXR58323_i | 2 H2O + linoleate + an oxidized electron acceptor ⇌ AH2 + oleate + dioxygen | intracellular | 1.14.19.-, 1.14.19.6 | MetaCyc_GHEL_3949_MONOMER or MetaCyc_GHEL_2713_MONOMER | -
MNXR63433_i | AH2 + neurosporene ⇌ all-trans-zeta-carotene + an oxidized electron acceptor | intracellular | 1.3.99.- | MetaCyc_GHEL_167_MONOMER | -
NADH:acceptor oxidoreductase | H(+) + NADH(2-) + an oxidized electron acceptor ⇌ AH2 + NAD(+) | intracellular | 1.6.99.3, 1.6.99.5 | MetaCyc_GHEL_832_MONOMER or MetaCyc_GHEL_1343_MONOMER | -
MNXR63289_i | H(+) + 2-acetyllactate + an oxidized electron acceptor ⇌ CO(2) + butane-2,3-dione + AH2 | intracellular | - | - | -
Isoquinoline:acceptor 1-oxidoreductase (hydroxylating) | H2O + isoquinoline + an oxidized electron acceptor ⇌ AH2 + isoquinolin-1(2H)-one | intracellular | 1.3.99.16 | MetaCyc_GHEL_1044_MONOMER or MetaCyc_GHEL_3308_MONOMER | -
MNXR63436_i | AH2 + beta-zeacarotene + dioxygen ⇌ hydroxy-β-zeacarotene + H2O + an oxidized electron acceptor | intracellular | 1.14.99.- | MetaCyc_GHEL_698_MONOMER | -
MNXR63788_i | H(+) + a palmitoyl-[acp] + malonyl-CoA ⇌ a 3-oxo-stearoyl-[acp] + CoA + CO(2) | intracellular | 2.3.1.41 | - | -
MNXR23932_i | H(+) + a 3-oxo-stearoyl-[acp] + NADPH ⇌ a (R)-3-hydroxystearoyl-[acp] + NADP(+) | intracellular | 1.1.1.100 | - | -
MNXR23933_i | a trans-octadec-2-enoyl-[acp] + H2O ⇌ a (R)-3-hydroxystearoyl-[acp] | intracellular | 4.2.1.59 | - | -
primary_alcohol:NADP+ oxidoreductase | H(+) + aldehyde + NADPH ⇌ NADP(+) + a primary alcohol | intracellular | 1.1.1.2, 1.1.1.71 | MetaCyc_GHEL_3996_MONOMER or MetaCyc_GHEL_209_MONOMER | -
MNXR61891_i | acceptor beta-D-glucuronoside + H2O ⇌ a primary alcohol + D-glucuronate | intracellular | 3.2.1.31 | - | -
phosphate-monoester phosphohydrolase | a primary alcohol + phosphate ⇌ phosphate monoester (0) + H2O | intracellular | 3.1.3.1, 3.1.3.2 | MetaCyc_GHEL_2624_MONOMER or MetaCyc_GHEL_1286_MONOMER | -
MNXR37148_i | halide + a primary alcohol ⇌ 1-haloalkanes + H2O | intracellular | 3.8.1.5 | MetaCyc_GHEL_1993_MONOMER | -
3'-phosphoadenylyl-sulfate:alcohol sulfotransferase | H(+) + adenosine 3',5'-bisphosphate + alkyl sulfate ⇌ 3'-phosphoadenosine-5'-phosphosulfate + a primary alcohol | intracellular | 2.8.2.2 | MetaCyc_GHEL_3530_MONOMER | -
Glycerophosphodiester glycerophosphohydrolase | H2O + glycerol 1-phosphodiester ⇌ H(+) + sn-glycerol 3-phosphate(2-) + a primary alcohol | intracellular | 3.1.4.46 | MetaCyc_GHEL_84_MONOMER or MetaCyc_GHEL_3288_MONOMER | -
MNXR62107_i | H2O + NAD(+) + a primary alcohol ⇌ H(+) + NADH(2-) + alkyl hydroperoxide | intracellular | 1.8.1.- | MetaCyc_GHEL_2008_MONOMER or MetaCyc_GHEL_2792_MONOMER | -
MNXR61450_i | [protein]-disulfide + H2O + a primary alcohol ⇌ alkyl hydroperoxide + 2 peptidyl-cysteine | intracellular | 1.11.1.15 | MetaCyc_GHEL_3740_MONOMER or MetaCyc_GHEL_788_MONOMER or MetaCyc_GHEL_1424_MONOMER or MetaCyc_GHEL_1712_MONOMER or MetaCyc_GHEL_2791_MONOMER | -
MNXR63926_i | thioredoxin + alkyl hydroperoxide ⇌ thioredoxin disulfide + H2O + a primary alcohol | intracellular | 1.11.1.15 | MetaCyc_GHEL_3740_MONOMER or MetaCyc_GHEL_788_MONOMER or MetaCyc_GHEL_1424_MONOMER or MetaCyc_GHEL_1712_MONOMER or MetaCyc_GHEL_2791_MONOMER | -
alcohol:azurin oxidoreductase | a primary alcohol + an oxidized azurin ⇌ aldehyde + a reduced azurin | intracellular | 1.1.9.1 | MetaCyc_GHEL_3996_MONOMER or MetaCyc_GHEL_209_MONOMER | -
Alkanal,reduced-FMN:oxygen oxidoreductase (1-hydroxylating, luminescing) | 2 H(+) + H2O + hnu + flavin mononucleotide + fatty acid anion ⇌ FMNH2 + aldehyde + dioxygen | intracellular | 1.14.14.3 | MetaCyc_GHEL_2549_MONOMER | -
MNXR37386_i | 2 an oxidized cytochrome cL + a primary alcohol ⇌ 2 a reduced cytochrome cL + aldehyde | intracellular | 1.1.2.7 | MetaCyc_GHEL_3996_MONOMER or MetaCyc_GHEL_209_MONOMER | -
MNXR37387_i | a primary alcohol + 2 an oxidized cytochrome c550 ⇌ aldehyde + 2 a reduced cytochrome c550 | intracellular | 1.1.2.8 | MetaCyc_GHEL_3996_MONOMER or MetaCyc_GHEL_209_MONOMER | -
RCH2NH2:oxygen oxidoreductase(deaminating)(flavin-containing) | H2O + dioxygen + an alkylamine ⇌ H(+) + NH4(+) + hydrogen peroxide + aldehyde | intracellular | 1.4.3.10, 1.4.3.12, 1.4.3.21, 1.4.3.22, 1.4.3.4, 1.4.3.5, 1.4.3.8 | MetaCyc_GHEL_3774_MONOMER | -
MNXR21397_i | H(+) + diphosphate(3-) + N-acetylmuramoyl-L-alanyl-D-isoglutaminyl-N-(β-D-asparaginyl)-L-lysyl-D-alanyl-D-alanine-diphosphoundecaprenyl-N-acetylglucosamine + AMP ⇌ N-acetylmuramoyl-L-alanyl-D-isoglutaminyl-N-(β-D-asparatyl)-L-lysyl-D-alanyl-D-alanine-diphosphoundecaprenyl-N-acetylglucosamine + NH4(+) + ATP | intracellular | 6.3.1.- | MetaCyc_GHEL_4279_MONOMER | -
MNXR61515_i | an alkylamine + a [protein]-L-glutamine ⇌ NH4(+) + a protein-N5-alkylglutamine | intracellular | 2.3.2.13 | MetaCyc_GHEL_357_MONOMER or MetaCyc_GHEL_2384_MONOMER or MetaCyc_GHEL_3198_MONOMER | -
MNXR61471_i | 7 H(+) + nitrite + 6 a reduced c-type cytochrome ⇌ NH4(+) + 2 H2O + 6 ferricytochrome c | intracellular | 1.7.2.2 | - | -
MNXR61976_i | H2O + 2 ferricytochrome c + hydroxylamine ⇌ 5 H(+) + nitrite + 2 a reduced c-type cytochrome | intracellular | 1.7.2.- | - | -
MNXR63084_i | a reduced c-type cytochrome + an oxidized cytochrome c554 ⇌ a reduced cytochrome c554 + ferricytochrome c | intracellular | - | - | -
MNXR61449_i | 2 a reduced c-type cytochrome + L-glutamine residue ⇌ an ubiquinol + 2 ferricytochrome c | intracellular | 1.10.2.2 | MetaCyc_GHEL_3103_MONOMER or MetaCyc_GHEL_3104_MONOMER or MetaCyc_GHEL_3105_MONOMER | -
MNXR61961_i | beta-D-glucose + L-glutamine residue ⇌ an ubiquinol + D-glucono-1,5-lactone | intracellular | 1.1.5.2 | MetaCyc_GHEL_1638_MONOMER or MetaCyc_GHEL_3680_MONOMER or MetaCyc_GHEL_3684_MONOMER | -
MNXR61470_i | a reduced electron-transfer flavoprotein + L-glutamine residue ⇌ an ubiquinol + an oxidized electron-transfer flavoprotein | intracellular | 1.5.5.1 | MetaCyc_GHEL_1760_MONOMER | -
MNXR63900_i | L-glutamine residue + sn-glycerol 3-phosphate(2-) ⇌ an ubiquinol + glycerone phosphate | intracellular | 1.1.5.3 | MetaCyc_GHEL_3800_MONOMER | -
MNXR63906_i | 4 H(+) + 2 H2O + 2 L-glutamine residue ⇌ 4 H(+) + 2 an ubiquinol + dioxygen | intracellular | 1.10.3.- | - | -
MNXR62271_i | ethanol + L-glutamine residue ⇌ an ubiquinol + acetaldehyde | intracellular | 1.1.5.5 | MetaCyc_GHEL_3996_MONOMER or MetaCyc_GHEL_209_MONOMER | -
MNXR64189_i | succinate(2-) + L-glutamine residue ⇌ an ubiquinol + fumarate(2-) | intracellular | 1.3.5.1 | MetaCyc_GHEL_1088_MONOMER or MetaCyc_GHEL_1089_MONOMER or MetaCyc_GHEL_1090_MONOMER or MetaCyc_GHEL_2483_MONOMER | -
MNXR63912_i | H(+) + NADH(2-) + L-glutamine residue ⇌ an ubiquinol + NAD(+) | intracellular | 1.6.5.3, 1.6.5.9 | MetaCyc_GHEL_1343_MONOMER | -
MNXR63948_i | (S)-dihydroorotate + L-glutamine residue ⇌ an ubiquinol + orotate | intracellular | 1.3.5.2, 1.3.99.11 | MetaCyc_GHEL_3459_MONOMER | -
MNXR62045_i | 5 H(+) + NADH(2-) + L-glutamine residue ⇌ 4 H(+) + an ubiquinol + NAD(+) | intracellular | 1.6.5.3 | MetaCyc_GHEL_1341_MONOMER or MetaCyc_GHEL_1342_MONOMER or MetaCyc_GHEL_1343_MONOMER or MetaCyc_GHEL_1344_MONOMER or MetaCyc_GHEL_1346_MONOMER or MetaCyc_GHEL_1347_MONOMER or MetaCyc_GHEL_1349_MONOMER or MetaCyc_GHEL_1350_MONOMER or MetaCyc_GHEL_1351_MONOMER or MetaCyc_GHEL_1352_MONOMER or MetaCyc_GHEL_1353_MONOMER or MetaCyc_GHEL_1354_MONOMER or MetaCyc_GHEL_1355_MONOMER or MetaCyc_GHEL_1356_MONOMER or MetaCyc_GHEL_3393_MONOMER or MetaCyc_GHEL_253_MONOMER or MetaCyc_GHEL_2822_MONOMER | -
MNXR63907_i | 8 H(+) + 2 H2O + 2 L-glutamine residue ⇌ 8 H(+) + 2 an ubiquinol + dioxygen | intracellular | 1.10.3.10 | MetaCyc_GHEL_2133_MONOMER or MetaCyc_GHEL_2134_MONOMER or MetaCyc_GHEL_2135_MONOMER | -
MNXR63940_i | nitrite + H2O + L-glutamine residue ⇌ an ubiquinol + nitrate | intracellular | 1.7.99.4 | MetaCyc_GHEL_3360_MONOMER | -
MNXR52426_i | 2 H(+) + nitrite + H2O + a menaquinone ⇌ 2 H(+) + nitrate + a menaquinol | intracellular | 1.7.5.1 | MetaCyc_GHEL_3360_MONOMER | -
MNXR52452_i | a menaquinol + oxaloacetate ⇌ a menaquinone + (S)-malate | intracellular | 1.1.5.4 | - | -
MNXR52112_i | succinate(2-) + a menaquinone ⇌ a menaquinol + fumarate(2-) | intracellular | 1.3.5.4 | MetaCyc_GHEL_2483_MONOMER or MetaCyc_GHEL_1090_MONOMER | -
MNXR63934_i | protoporphyrinogen(2-) + 3 a menaquinone ⇌ 3 a menaquinol + Protoporphyrin | intracellular | 1.3.5.3 | - | -
MNXR22505_i | L-canavanine + fumarate(2-) ⇌ canavaninosuccinate | intracellular | 4.3.2.1 | MetaCyc_GHEL_2920_MONOMER | -
MNXR20784_i | H(+) + canavaninosuccinate + diphosphate(3-) + AMP ⇌ O-ureidohomoserine + ATP + L-aspartate(1-) | intracellular | 6.3.4.5 | MetaCyc_GHEL_3165_MONOMER | -
MNXR62049_i | nitrite + ferricytochrome ⇌ nitrate + ferrocytochrome | intracellular | 1.9.6.1 | MetaCyc_GHEL_3360_MONOMER | -
L-phenylalanine,tetrahydrobiopterin:oxygen oxidoreductase(4-hydroxylating) | 5,6,7,8-tetrahydrobiopterin + dioxygen + L-phenylalanine ⇌ 4a-hydroxytetrahydrobiopterin + L-tyrosine zwitterion | intracellular | 1.14.16.1 | MetaCyc_GHEL_3624_MONOMER | -
MNXR37718_i | 4a-hydroxytetrahydrobiopterin ⇌ H2O + 7,8-dihydrobiopterin | intracellular | 4.2.1.96 | MetaCyc_GHEL_2813_MONOMER | -
MNXR37719_i | 5,6,7,8-tetrahydrobiopterin + NAD(+) ⇌ H(+) + NADH(2-) + 7,8-dihydrobiopterin | intracellular | 1.5.1.- | - | -
MNXR9877_i | 2 H(+) + AMP + NMNH ⇌ NADH(2-) + H2O | intracellular | 3.6.1.18, 3.6.1.22, 3.6.1.9 | MetaCyc_GHEL_91_MONOMER or MetaCyc_GHEL_1818_MONOMER | -
MNXR22914_i | H(+) + NADH(2-) + 3-methylthiopropanal ⇌ 3-methylthiopropanol + NAD(+) | intracellular | 1.1.1.1 | MetaCyc_GHEL_3996_MONOMER or MetaCyc_GHEL_209_MONOMER or MetaCyc_GHEL_3678_MONOMER or MetaCyc_GHEL_3884_MONOMER or MetaCyc_GHEL_4106_MONOMER or MetaCyc_GHEL_4320_MONOMER or MetaCyc_GHEL_518_MONOMER or MetaCyc_GHEL_1394_MONOMER or MetaCyc_GHEL_1413_MONOMER | -
MNXR21100_i | H(+) + NADH(2-) + 3-methoxy-4-hydroxyphenylglycolaldehyde ⇌ 3-methoxy-4-hydroxyphenylglycol + NAD(+) | intracellular | 1.1.1.1 | MetaCyc_GHEL_3996_MONOMER or MetaCyc_GHEL_209_MONOMER or MetaCyc_GHEL_3678_MONOMER or MetaCyc_GHEL_3884_MONOMER or MetaCyc_GHEL_4106_MONOMER or MetaCyc_GHEL_4320_MONOMER or MetaCyc_GHEL_518_MONOMER or MetaCyc_GHEL_1394_MONOMER or MetaCyc_GHEL_1413_MONOMER | -
MNXR20352_i | H(+) + 2 a reduced [2Fe-2S] ferredoxin + NAD(+) ⇌ NADH(2-) + 2 an oxidized [2Fe-2S] ferredoxin | intracellular | 1.18.1.3 | MetaCyc_GHEL_2573_MONOMER | -
MNXR22092_i | H(+) + a reduced 2[4Fe-4s] ferredoxin + NAD(+) ⇌ NADH(2-) + an oxidized 2[4Fe-4s] ferredoxin | intracellular | 1.18.1.3 | MetaCyc_GHEL_2573_MONOMER | -
MNXR61444_i | H(+) + NADH(2-) + 3-oxo-fatty acyl-CoA(4-) ⇌ a (3S)-3-hydroxyacyl-CoA + NAD(+) | intracellular | 1.1.1.211, 1.1.1.35 | MetaCyc_GHEL_154_MONOMER or MetaCyc_GHEL_219_MONOMER or MetaCyc_GHEL_3980_MONOMER or MetaCyc_GHEL_3992_MONOMER or MetaCyc_GHEL_393_MONOMER or MetaCyc_GHEL_1402_MONOMER or MetaCyc_GHEL_1409_MONOMER or MetaCyc_GHEL_2114_MONOMER | -
MNXR20609_i | a (3R)-3-hydroxyacyl-CoA ⇌ a (3S)-3-hydroxyacyl-CoA | intracellular | 5.1.2.3 | MetaCyc_GHEL_3992_MONOMER | -
MNXR20333_i | H2O + a trans-2-enoyl-CoA ⇌ a (3S)-3-hydroxyacyl-CoA | intracellular | 4.2.1.17, 4.2.1.74 | MetaCyc_GHEL_3682_MONOMER or MetaCyc_GHEL_4011_MONOMER or MetaCyc_GHEL_218_MONOMER or MetaCyc_GHEL_2105_MONOMER or MetaCyc_GHEL_3764_MONOMER or MetaCyc_GHEL_3981_MONOMER or MetaCyc_GHEL_3986_MONOMER or MetaCyc_GHEL_3987_MONOMER or MetaCyc_GHEL_149_MONOMER or MetaCyc_GHEL_397_MONOMER or MetaCyc_GHEL_1363_MONOMER or MetaCyc_GHEL_1414_MONOMER or MetaCyc_GHEL_2107_MONOMER or MetaCyc_GHEL_2473_MONOMER or MetaCyc_GHEL_2756_MONOMER | -
MNXR37261_i | H2O + NAD(+) + precorrin-3B ⇌ H(+) + NADH(2-) + precorrin-3A(7-) + dioxygen | intracellular | 1.14.13.83 | MetaCyc_GHEL_3906_MONOMER | -
MNXR23444_i | H(+) + NADH(2-) + FMNH2 + dioxygen ⇌ 5,6-dimethylbenzimidazole + D-erythrose 4-phosphate(2-) + unknown + NAD(+) | intracellular | 1.14.99.40 | MetaCyc_GHEL_3905_MONOMER | -
MNXR61952_i | H(+) + NADH(2-) + D-glucono-1,4-lactone ⇌ beta-D-galactose + NAD(+) | intracellular | 1.1.1.48 | MetaCyc_GHEL_607_MONOMER | -
MNXR8754_i | beta-D-galactose ⇌ alpha-D-galactose | intracellular | 5.1.3.3, 5.1.3.- | MetaCyc_GHEL_978_MONOMER or MetaCyc_GHEL_3516_MONOMER | -
MNXR20373_i | H(+) + alpha-D-galactose 1-phosphate(2-) + ADP ⇌ ATP + alpha-D-galactose | intracellular | 2.7.1.6 | - | -
MNXR21524_i | stachyose + H2O ⇌ alpha-D-galactose + raffinose | intracellular | 3.2.1.22 | MetaCyc_GHEL_3824_MONOMER | -
MNXR20123_i | H2O + beta-melibiose ⇌ beta-D-glucose + alpha-D-galactose | intracellular | 3.2.1.22 | MetaCyc_GHEL_3824_MONOMER | -
MNXR39730_i | beta-D-glucose + alpha-maltotetraose ⇌ alpha-maltotriose + beta-maltose | intracellular | 2.4.1.25 | - | -
MNXR39720_i | H2O + alpha-maltotriose ⇌ beta-maltose + alpha-D-glucose | intracellular | 3.2.1.20 | MetaCyc_GHEL_1152_MONOMER | -
MNXR37180_i | CoA + 1-O-acetylmaltose ⇌ acetyl-CoA(4-) + beta-maltose | intracellular | 2.3.1.79 | MetaCyc_GHEL_3807_MONOMER | -
TDPFUCACTRANS-RXN.c | H(+) + CoA + dTDP-4-acetamido-4,6-dideoxy-D-galactose ⇌ dTDP-4-amino-4,6-dideoxy-D-galactose + acetyl-CoA(4-) | intracellular | 2.3.1.-, 2.3.1.210 | - | -
MNXR61851_i | CoA + acetoacetyl-CoA ⇌ 2 acetyl-CoA(4-) | intracellular | 2.3.1.9 | MetaCyc_GHEL_4333_MONOMER or MetaCyc_GHEL_4100_MONOMER or MetaCyc_GHEL_146_MONOMER or MetaCyc_GHEL_217_MONOMER or MetaCyc_GHEL_3933_MONOMER or MetaCyc_GHEL_4115_MONOMER or MetaCyc_GHEL_4179_MONOMER or MetaCyc_GHEL_406_MONOMER or MetaCyc_GHEL_408_MONOMER or MetaCyc_GHEL_1401_MONOMER or MetaCyc_GHEL_1429_MONOMER or MetaCyc_GHEL_1725_MONOMER | -
MNXR62028_i | CoA + 2-methylacetoacetyl-CoA(4-) ⇌ acetyl-CoA(4-) + propanoyl-CoA | intracellular | 2.3.1.9 | MetaCyc_GHEL_4333_MONOMER or MetaCyc_GHEL_4100_MONOMER or MetaCyc_GHEL_146_MONOMER or MetaCyc_GHEL_217_MONOMER or MetaCyc_GHEL_3933_MONOMER or MetaCyc_GHEL_4115_MONOMER or MetaCyc_GHEL_4179_MONOMER or MetaCyc_GHEL_406_MONOMER or MetaCyc_GHEL_408_MONOMER or MetaCyc_GHEL_1401_MONOMER or MetaCyc_GHEL_1429_MONOMER or MetaCyc_GHEL_1725_MONOMER | -
MNXR62625_i | CoA + β-ketovaleryl-CoA ⇌ acetyl-CoA(4-) + propanoyl-CoA | intracellular | 2.3.1.9 | MetaCyc_GHEL_4333_MONOMER or MetaCyc_GHEL_4100_MONOMER or MetaCyc_GHEL_146_MONOMER or MetaCyc_GHEL_217_MONOMER or MetaCyc_GHEL_3933_MONOMER or MetaCyc_GHEL_4115_MONOMER or MetaCyc_GHEL_4179_MONOMER or MetaCyc_GHEL_406_MONOMER or MetaCyc_GHEL_408_MONOMER or MetaCyc_GHEL_1401_MONOMER or MetaCyc_GHEL_1429_MONOMER or MetaCyc_GHEL_1725_MONOMER | -
MNXR62675_i | H(+) + NADH(2-) + propanoyl-CoA ⇌ CoA + NAD(+) + propanal | intracellular | 1.2.1.- | MetaCyc_GHEL_1207_MONOMER | -
MNXR26379_i | 2 H(+) + NADH(2-) + urate ⇌ 9H-xanthine + H2O + NAD(+) | intracellular | 1.17.1.4 | MetaCyc_GHEL_3419_MONOMER or MetaCyc_GHEL_3420_MONOMER or MetaCyc_GHEL_3421_MONOMER | -
MNXR10135_i | H(+) + NADH(2-) + 3-chlorobenzaldehyde ⇌ NAD(+) + 3-chlorobenzyl alcohol | intracellular | 1.1.1.90 | MetaCyc_GHEL_4092_MONOMER | -
MNXR61882_i | H(+) + NADH(2-) + an aromatic aldehyde ⇌ phenol + NAD(+) | intracellular | 1.1.1.90 | MetaCyc_GHEL_4092_MONOMER | -
aryl-sulfate sulfohydrolase | H(+) + phenol + sulfate ⇌ aryl sulfate + H2O | intracellular | 3.1.6.1 | MetaCyc_GHEL_439_MONOMER | -
MNXR61938_i | DNA + NAD(+) + (deoxynucleotides)(m) ⇌ AMP + beta-nicotinamide D-ribonucleotide + (deoxynucleotides)(m) | intracellular | 6.5.1.2 | MetaCyc_GHEL_1656_MONOMER | -
MNXR61937_i | diphosphate(3-) + AMP + deoxyribonucleotide ⇌ deoxyribonucleotide + ATP + (deoxynucleotides)(m) | intracellular | 6.5.1.1 | MetaCyc_GHEL_1307_MONOMER or MetaCyc_GHEL_1749_MONOMER | -
RXN-13773 | L-gluconate: C6H11O7 + NAD(+) ⇌ 5-dehydro-L-gluconate: C6H9O7 + NADH(2-) + H(+) | intracellular | - | - | -
RXN-13771 | L-glucose + NAD(+) ⇌ L-glucono-1,5-lactone: C6H10O6 + NADH(2-) + H(+) | intracellular | - | - | -
Dihydrolipoamide:NAD+ oxidoreductase | H(+) + NADH(2-) + lipoamide ⇌ (R)-dihydrolipoamide + NAD(+) | intracellular | 1.8.1.4 | MetaCyc_GHEL_2096_MONOMER or MetaCyc_GHEL_2475_MONOMER | -
MNXR55828_i | (R)-dihydrolipoamide + acetyl-CoA(4-) ⇌ CoA + S-acetyldihydrolipoamide | intracellular | 2.3.1.12 | MetaCyc_GHEL_1319_MONOMER or MetaCyc_GHEL_2098_MONOMER | -
MNXR61473_i | H(+) + NADH(2-) + a [lipoyl-carrier protein] N6-lipoyl-L-lysine ⇌ a [lipoyl-carrier protein] N6-dihydrolipoyl-L-lysine + NAD(+) | intracellular | 1.8.1.4 | MetaCyc_GHEL_2096_MONOMER or MetaCyc_GHEL_2475_MONOMER | -
MNXR23378_i | H(+) + NADH(2-) + a [glycine-cleavage complex H protein] N6-lipoyl-L-lysine ⇌ a [glycine-cleavage complex H protein] N6-dihydrolipoyl-L-lysine + NAD(+) | intracellular | 1.8.1.4 | - | -
MNXR20390_i | a [glycine-cleavage complex H protein] N6-aminomethyldihydrolipoyl-L-lysine + (6S)-5,6,7,8-tetrahydrofolate ⇌ a [glycine-cleavage complex H protein] N6-dihydrolipoyl-L-lysine + NH4(+) + (6R)-5,10-methylenetetrahydrofolate | intracellular | 2.1.2.10 | MetaCyc_GHEL_3712_MONOMER or MetaCyc_GHEL_1556_MONOMER or MetaCyc_GHEL_2833_MONOMER | -
R09093 | (6R)-5,10-methylenetetrahydrofolate + H2O ⇌ formaldehyde + (6S)-5,6,7,8-tetrahydrofolate | intracellular | - | - | -
methanol:hydrogen-peroxide oxidoreductase | 2 H2O + formaldehyde ⇌ methanol + hydrogen peroxide | intracellular | 1.11.1.21, 1.11.1.6, 1.11.1.7 | SJA_C2_05770 | -
MNXR62209_i | H2O + methyl (-)-jasmonate ⇌ H(+) + methanol + jasmonate | intracellular | 3.1.1.1 | MetaCyc_GHEL_3828_MONOMER | -
MNXR24752_i | H(+) + methanol + salicylate ⇌ methyl salicylate + H2O | intracellular | 3.1.1.1 | MetaCyc_GHEL_3828_MONOMER | -
MNXR21002_i | H(+) + methanol + indole-3-acetate ⇌ methyl indole-3-acetate + H2O | intracellular | 3.1.1.1 | MetaCyc_GHEL_3828_MONOMER | -
MNXR24757_i | H2O + an oxidized electron-transfer flavoprotein + sarcosine ⇌ a reduced electron-transfer flavoprotein + glycine + formaldehyde | intracellular | 1.5.8.3 | - | -
MNXR63112_i | an oxidized electron-transfer flavoprotein + decanoyl-CoA ⇌ a reduced electron-transfer flavoprotein + trans-dec-2-enoyl-CoA | intracellular | 1.3.8.7 | MetaCyc_GHEL_3763_MONOMER or MetaCyc_GHEL_3879_MONOMER or MetaCyc_GHEL_3990_MONOMER or MetaCyc_GHEL_4002_MONOMER or MetaCyc_GHEL_4032_MONOMER or MetaCyc_GHEL_133_MONOMER or MetaCyc_GHEL_270_MONOMER or MetaCyc_GHEL_400_MONOMER or MetaCyc_GHEL_405_MONOMER or MetaCyc_GHEL_407_MONOMER or MetaCyc_GHEL_984_MONOMER or MetaCyc_GHEL_1417_MONOMER or MetaCyc_GHEL_1891_MONOMER or MetaCyc_GHEL_1905_MONOMER or MetaCyc_GHEL_2744_MONOMER | -
MNXR62459_i | an oxidized electron-transfer flavoprotein + a medium-chain 2,3,4-saturated fatty acyl CoA ⇌ a reduced electron-transfer flavoprotein + a medium-chain trans-2,3-dehydroacyl-CoA | intracellular | 1.3.8.7 | MetaCyc_GHEL_3763_MONOMER or MetaCyc_GHEL_3879_MONOMER or MetaCyc_GHEL_3990_MONOMER or MetaCyc_GHEL_4002_MONOMER or MetaCyc_GHEL_4032_MONOMER or MetaCyc_GHEL_133_MONOMER or MetaCyc_GHEL_270_MONOMER or MetaCyc_GHEL_400_MONOMER or MetaCyc_GHEL_405_MONOMER or MetaCyc_GHEL_407_MONOMER or MetaCyc_GHEL_984_MONOMER or MetaCyc_GHEL_1417_MONOMER or MetaCyc_GHEL_1891_MONOMER or MetaCyc_GHEL_1905_MONOMER or MetaCyc_GHEL_2744_MONOMER | -
MNXR61857_i | an oxidized electron-transfer flavoprotein + a 2,3,4-saturated fatty acyl CoA ⇌ a reduced electron-transfer flavoprotein + a trans-2-enoyl-CoA | intracellular | 1.3.8.- | MetaCyc_GHEL_3763_MONOMER or MetaCyc_GHEL_3879_MONOMER or MetaCyc_GHEL_3990_MONOMER or MetaCyc_GHEL_4002_MONOMER or MetaCyc_GHEL_4032_MONOMER or MetaCyc_GHEL_133_MONOMER or MetaCyc_GHEL_270_MONOMER or MetaCyc_GHEL_400_MONOMER or MetaCyc_GHEL_405_MONOMER or MetaCyc_GHEL_407_MONOMER or MetaCyc_GHEL_984_MONOMER or MetaCyc_GHEL_1417_MONOMER or MetaCyc_GHEL_1891_MONOMER or MetaCyc_GHEL_1905_MONOMER or MetaCyc_GHEL_2744_MONOMER | -